Vitamins and Cofactor Biosynthesis in an organism or community that the file does not name
Subsystem of SRR9220135.asm1 (Gibbons-Lab/2021_microbiome_course_data), a genome-scale metabolic model of an organism or community that the file does not name. It holds 7 reactions and 6 genes.
The model file names no subsystems; reactions are grouped by the subsystem or pathway that their identifiers have in BiGG, VMH, KEGG or MetaCyc, so a group may be only a fragment of its pathway.

1. Adenosylcobinamide-phosphate synthase, EC 6.3.1.10
   Adenosyl-cobyric acid + D-1-Aminopropan-2-ol O-phosphate + ATP → Adenosyl cobinamide phosphate + ADP + H+ + Phosphate  (cytosol)
   Genes: k141_203_70 or k141_20_2
   Rhea 21896, 21897; KEGG R06529; MetaNetX MNXR95439

2. Hydroxymethylpyrimidine kinase (CTP)
   4-Amino-5-hydroxymethyl-2-methylpyrimidine + CTP → 4-Amino-2-methyl-5-phosphomethylpyrimidine + CDP + H+  (cytosol)
   Genes: k141_275_6
   MetaNetX MNXR143165

3. Hydroxymethylpyrimidine kinase (UTP)
   4-Amino-5-hydroxymethyl-2-methylpyrimidine + UTP → 4-Amino-2-methyl-5-phosphomethylpyrimidine + H+ + UDP  (cytosol)
   Genes: k141_275_6
   MetaNetX MNXR143166

4. Hydroxymethylpyrimidine kinase (GTP)
   4-Amino-5-hydroxymethyl-2-methylpyrimidine + GTP → 4-Amino-2-methyl-5-phosphomethylpyrimidine + GDP + H+  (cytosol)
   Genes: k141_275_6
   MetaNetX MNXR143167

5. 5,10-methylenetetrahydrofolate reductase (FADH2), EC 1.7.99.5
   FADH2 + H+ + 5,10-Methylenetetrahydrofolate → 5-Methyltetrahydrofolate + FAD  (cytosol)
   Genes: k141_45_10
   MetaNetX MNXR101753

6. Phosphopantothenate-cysteine ligase, EC 6.3.2.5
   D-4'-Phosphopantothenate + CTP + L-Cysteine → N-((R)-4-Phosphopantothenoyl)-L-cysteine + CDP + H+ + Phosphate  (cytosol)
   Genes: k141_302_27
   MetaNetX MNXR103118

7. Protoporphyrinogen oxidase (anaerobic, menaquinone)
   3 Menaquinone 8 + Protoporphyrinogen IX → 3 Menaquinol 8 + Protoporphyrin  (cytosol)
   Genes: k141_99_95
   Rhea 30575, 30576; MetaNetX MNXR103129

Genes: k141_203_70, k141_20_2, k141_275_6, k141_45_10, k141_302_27, k141_99_95